Polyketide sugar unit biosynthesis in Yersinia pestis bv. Antiqua (strain Antiqua)
Subsystem of Path2Models BMID000000141013, a genome-scale metabolic model of Yersinia pestis bv. Antiqua (strain Antiqua). It holds 2 reactions and 4 genes.
The model assigns no subsystems; reactions are grouped by the KEGG pathway of their KEGG reaction, so a group may be only a fragment of its pathway. Arrows are two-way because the pipeline did not curate directions.

1. dTDPglucose 4,6-hydro-lyase (MNXR5009_i), EC 4.2.1.46
   H2O + dTDP-4-dehydro-6-deoxy-alpha-D-glucose <-> dTDP-alpha-D-glucose  (intracellular)
   Genes: YPA_0156 or MetaCyc_GHZU_171_MONOMER
   KEGG R06513

2. dTTP:alpha-D-glucose-1-phosphate thymidylyltransferase (MNXR31449_i), EC 2.7.7.24, 2.7.7.33
   H(+) + diphosphate(3-) + dTDP-alpha-D-glucose <-> H(+) + dTTP(3-) + alpha-D-glucose 1-phosphate(2-)  (intracellular)
   Genes: YPA_0157 or MetaCyc_GHZU_172_MONOMER
   KEGG R02328